A KEGG organism pathway
Organism: Bordetella bronchiseptica MO149 (Prokaryotes > Bacteria > Betaproteobacteria > Bordetella)
Projected from a reference pathway through KEGG orthologs, so not all of it need apply to this organism.

Reactions
* UDP-glucose <=> UDP-glucuronate. UDP-glucose + H2O + 2 NAD+ <=> UDP-glucuronate + 2 NADH + 2 H+ (R00286, EC 1.1.1.22). Catalysed by UDPglucose 6-dehydrogenase: rkpK (BN115_4484).
* D-Glucose 1-phosphate => UDP-glucose. UTP + D-Glucose 1-phosphate <=> Diphosphate + UDP-glucose (R00289, EC 2.7.7.9). Catalysed by UTP--glucose-1-phosphate uridylyltransferase: BN115_3680.
* 2,5-Dioxopentanoate => 2-Oxoglutarate. 2,5-Dioxopentanoate + NADP+ + H2O <=> 2-Oxoglutarate + NADPH + H+ (R00264, EC 1.2.1.26). Catalysed by 2,5-dioxopentanoate dehydrogenase: BN115_1436.
* 2,5-Dioxopentanoate => 2-Oxoglutarate. 2,5-Dioxopentanoate + NAD+ + H2O <=> 2-Oxoglutarate + NADH + H+ (R11768, EC 1.2.1.-). Catalysed by alpha-ketoglutaric semialdehyde dehydrogenase: BN115_4320, BN115_0289, gabD (BN115_2018), BN115_1173, BN115_0615.
* D-Ribulose 5-phosphate <=> D-Xylulose 5-phosphate (R01529, EC 5.1.3.1). Catalysed by ribulose-phosphate 3-epimerase: cbbeP (BN115_4300).
* D-Ribulose 1-phosphate <=> Glycerone phosphate + Glycolaldehyde (R12696, EC 4.1.2.17). Catalysed by L-fuculose-phosphate aldolase: BN115_2075.

The pathway described above: Pentose and glucuronate interconversions - Bordetella bronchiseptica MO149
KEGG pathway bbm00040
Class: Metabolism > Carbohydrate metabolism
